One subsystem of Path2Models BMID000000140363, a genome-scale metabolic model of Lactobacillus sakei subsp. sakei (strain 23K): 38 reactions and 33 genes.
The model assigns no subsystems; reactions are grouped by the KEGG pathway of their KEGG reaction, so a group may be only a fragment of its pathway. Arrows are two-way because the pipeline did not curate directions.

1. D-fructose-1,6-bisphosphate D-glyceraldehyde-3-phosphate-lyase (glycerone-phosphate-forming), EC 4.1.2.13
   D-fructofuranose 1,6-bisphosphate(4-) <=> D-glyceraldehyde 3-phosphate + glycerone phosphate  (intracellular)
   Genes: LSA1527

2. D-glyceraldehyde-3-phosphate:NAD+ oxidoreductase (phosphorylating), EC 1.2.1.12, 1.2.1.13, 1.2.1.59
   H(+) + NADH(2-) + 3-phosphonato-D-glyceroyl phosphate(4-) <=> D-glyceraldehyde 3-phosphate + NAD(+) + phosphate  (intracellular)
   Genes: LSA0604

3. D-glyceraldehyde-3-phosphate aldose-ketose-isomerase, EC 5.3.1.1
   glycerone phosphate <=> D-glyceraldehyde 3-phosphate  (intracellular)
   Genes: LSA0606

4. D-glyceraldehyde-3-phosphate:NADP+ oxidoreductase (phosphorylating), EC 1.2.1.13, 1.2.1.59
   H(+) + 3-phosphonato-D-glyceroyl phosphate(4-) + NADPH <=> NADP(+) + D-glyceraldehyde 3-phosphate + phosphate  (intracellular)
   Genes: LSA0604

5. Ethanol:NADP+ oxidoreductase, EC 1.1.1.1, 1.1.1.184, 1.1.1.191, 1.1.1.2, 1.1.1.21, 1.1.1.215, 1.1.1.263, 1.1.1.265, 1.1.1.283, 1.1.1.71, 1.1.1.72, 1.1.1.79, 1.1.1.91
   H(+) + NADPH + acetaldehyde <=> ethanol + NADP(+)  (intracellular)
   Genes: LSA0258 or LSA0379 or LSA0925 or LSA1364 or LSA1702

6. ethanol:NAD+ oxidoreductase, EC 1.1.1.1, 1.1.1.6, 1.1.1.71, 1.1.1.78
   H(+) + NADH(2-) + acetaldehyde <=> ethanol + NAD(+)  (intracellular)
   Genes: LSA0258 or LSA0379 or LSA0925 or LSA1364 or LSA1702

7. ethanol:cytochrome c oxidoreductase, EC 1.1.2.8
   2 H(+) + 2 ferrocytochrome c + acetaldehyde <=> 2 ferricytochrome c + ethanol  (intracellular)
   Genes: LSA0258 or LSA0379 or LSA0925 or LSA1364 or LSA1702

8. ethanol:cytochrome c oxidoreductase, EC 1.1.2.7
   2 H(+) + 2 a reduced cytochrome cL + acetaldehyde <=> ethanol + 2 Cytochrome cL  (intracellular)
   Genes: LSA0258 or LSA0379 or LSA0925 or LSA1364 or LSA1702

9. (S)-Lactate:NAD+ oxidoreductase, EC 1.1.1.27
   H(+) + NADH(2-) + pyruvate <=> (S)-lactate + NAD(+)  (intracellular)
   Genes: LSA1606

10. enzyme N6-(dihydrolipoyl)lysine:NAD+ oxidoreductase, EC 1.8.1.4
   H(+) + NADH(2-) + Enzyme N6-(lipoyl)lysine <=> dihydrolipoylprotein + NAD(+)  (intracellular)
   Genes: LSA1082 or LSA1083 or LSA1084 or LSA1085

11. acetyl-CoA:enzyme N6-(dihydrolipoyl)lysine S-acetyltransferase, EC 2.3.1.12
   dihydrolipoylprotein + acetyl-CoA(4-) <=> CoA + [Dihydrolipoyllysine-residue acetyltransferase] S-acetyldihydrolipoyllysine  (intracellular)
   Genes: LSA1083 or LSA1082 or LSA1084 or LSA1085

12. R03270, EC 1.2.4.1
   H(+) + [Dihydrolipoyllysine-residue acetyltransferase] S-acetyldihydrolipoyllysine + Thiamine diphosphate <=> 2-Hydroxyethyl-ThPP + Enzyme N6-(lipoyl)lysine  (intracellular)
   Genes: LSA1084 or LSA1085 or LSA1082 or LSA1083

13. pyruvate:thiamin diphosphate acetaldehydetransferase (decarboxylating), EC 1.2.4.1, 2.2.1.6, 4.1.1.1
   H(+) + H(+) + pyruvate + Thiamine diphosphate <=> CO(2) + 2-Hydroxyethyl-ThPP  (intracellular)
   Genes: LSA1084 or LSA1085 or LSA0982 or LSA1082 or LSA1083

14. pyruvate:ferredoxin 2-oxidoreductase (CoA-acetylating), EC 1.2.7.-, 1.2.7.1
   H(+) + CO(2) + reduced ferredoxin + acetyl-CoA(4-) <=> CoA + oxidized ferredoxin + pyruvate  (intracellular)
   Genes: LSA0974 or LSA1082 or LSA1083 or LSA1084 or LSA1085

15. ATP:pyruvate 2-O-phosphotransferase, EC 2.7.1.40
   pyruvate + ATP <=> H(+) + ADP + phosphoenolpyruvate  (intracellular)
   Genes: LSA1032

16. 2-phospho-D-glycerate hydro-lyase (phosphoenolpyruvate-forming), EC 4.2.1.11
   H2O + phosphoenolpyruvate <=> 2-phospho-D-glycerate  (intracellular)
   Genes: LSA0607

17. 2-Phospho-D-glycerate 2,3-phosphomutase, EC 5.4.2.1, 5.4.2.4
   3-phospho-D-glycerate <=> 2-phospho-D-glycerate  (intracellular)
   Genes: LSA0100 or LSA0131 or LSA0206 or LSA0803 or LSA1855

18. ATP:D-fructose-6-phosphate 1-phosphotransferase, EC 2.7.1.11
   H(+) + D-fructofuranose 1,6-bisphosphate(4-) + ADP <=> ATP + beta-D-fructofuranose 6-phosphate(2-)  (intracellular)
   Genes: LSA1033 or LSA1778

19. D-Fructose-1,6-bisphosphate 1-phosphohydrolase, EC 3.1.3.11
   H2O + D-fructofuranose 1,6-bisphosphate(4-) <=> beta-D-fructofuranose 6-phosphate(2-) + phosphate  (intracellular)
   Genes: LSA1778 or LSA1033

20. alpha-D-Glucose 6-phosphate ketol-isomerase, EC 5.3.1.9
   beta-D-fructofuranose 6-phosphate(2-) <=> alpha-D-glucose 6-phosphate(2-)  (intracellular)
   Genes: LSA1179

21. Protein-N(pai)-phosphohistidine:sugar N(pai)-phosphotransferase, EC 2.7.1.69
   2 H(+) + alpha-D-glucose 6-phosphate(2-) + Protein histidine <=> D-glucopyranose + Protein N(pi)-phospho-L-histidine  (intracellular)
   Genes: LSA1198

22. Protein-N(pai)-phosphohistidine:sugar N(pai)-phosphotransferase, EC 2.7.1.69
   2 H(+) + arbutin 6-phosphate + Protein histidine <=> hydroquinone O-beta-D-glucopyranoside + Protein N(pi)-phospho-L-histidine  (intracellular)
   Genes: LSA1198

23. Protein-N(pai)-phosphohistidine:sugar N(pai)-phosphotransferase, EC 2.7.1.69
   2 H(+) + salicin-6-phosphate + Protein histidine <=> salicin + Protein N(pi)-phospho-L-histidine  (intracellular)
   Genes: LSA1198

24. alpha-D-Glucose 1-phosphate 1,6-phosphomutase, EC 5.4.2.10, 5.4.2.2, 5.4.2.5, 5.4.2.6, 5.4.2.8
   alpha-D-glucose 6-phosphate(2-) <=> alpha-D-glucose 1-phosphate(2-)  (intracellular)
   Genes: LSA0521

25. alpha-D-Glucose 6-phosphate ketol-isomerase, EC 5.1.3.15, 5.3.1.9
   alpha-D-glucose 6-phosphate(2-) <=> beta-D-glucose 6-phosphate(2-)  (intracellular)
   Genes: LSA1179

26. D-glucose-6-phosphate aldose-ketose-isomerase, EC 5.3.1.9
   beta-D-fructofuranose 6-phosphate(2-) <=> beta-D-glucose 6-phosphate(2-)  (intracellular)
   Genes: LSA1179

27. ATP:beta-D-glucose 6-phosphotransferase, EC 2.7.1.1, 2.7.1.2
   H(+) + beta-D-glucose 6-phosphate(2-) + ADP <=> beta-D-glucose + ATP  (intracellular)
   Genes: LSA0123 or LSA1329

28. D-glucose 1-epimerase, EC 5.1.3.3
   beta-D-glucose <=> alpha-D-glucose  (intracellular)
   Genes: LSA0767

29. ATP:alpha-D-glucose 6-phosphotransferase, EC 2.7.1.1, 2.7.1.2
   H(+) + alpha-D-glucose 6-phosphate(2-) + ADP <=> ATP + alpha-D-glucose  (intracellular)
   Genes: LSA0123 or LSA1329

30. alpha-D-Glucose 6-phosphate phosphohydrolase, EC 3.1.3.9
   H2O + alpha-D-glucose 6-phosphate(2-) <=> phosphate + alpha-D-glucose  (intracellular)
   Genes: LSA0123 or LSA1329

31. Polyphosphate:D-glucose 6-phosphotransferase, EC 2.7.1.63
   an oligophosphate + alpha-D-glucose <=> an oligophosphate + alpha-D-glucose 6-phosphate(2-)  (intracellular)
   Genes: LSA0123 or LSA1329

32. Polyphosphate:D-glucose 6-phosphotransferase, EC 2.7.1.63
   beta-D-glucose + an oligophosphate <=> an oligophosphate + beta-D-glucose 6-phosphate(2-)  (intracellular)
   Genes: LSA0123 or LSA1329

33. Arbutin 6-phosphate glucohydrolase, EC 3.2.1.86
   H2O + arbutin 6-phosphate <=> hydroquinone + beta-D-glucose 6-phosphate(2-)  (intracellular)
   Genes: LSA1169 or LSA1531

34. Salicin 6-phosphate glucohydrolase, EC 3.2.1.86
   H2O + salicin-6-phosphate <=> salicyl alcohol + beta-D-glucose 6-phosphate(2-)  (intracellular)
   Genes: LSA1169 or LSA1531

35. ADP:D-glucose 6-phosphotransferase, EC 2.7.1.147
   H(+) + AMP + beta-D-glucose 6-phosphate(2-) <=> beta-D-glucose + ADP  (intracellular)
   Genes: LSA0123 or LSA1329

36. ADP:D-glucose 6-phosphotransferase, EC 2.7.1.147
   H(+) + AMP + alpha-D-glucose 6-phosphate(2-) <=> ADP + alpha-D-glucose  (intracellular)
   Genes: LSA0123 or LSA1329

37. ADP:D-fructose-6-phosphate 1-phosphotransferase, EC 2.7.1.146
   H(+) + AMP + D-fructofuranose 1,6-bisphosphate(4-) <=> ADP + beta-D-fructofuranose 6-phosphate(2-)  (intracellular)
   Genes: LSA1033 or LSA1778

38. ATP:3-phospho-D-glycerate 1-phosphotransferase, EC 2.7.2.3
   3-phosphonato-D-glyceroyl phosphate(4-) + ADP <=> 3-phospho-D-glycerate + ATP  (intracellular)
   Genes: LSA0605

Subsystem: Glycolysis / Gluconeogenesis